cerevisiaeMod1aAccoa (notblank/Sacaromises-B-and-C): Reactions with no subsystem
Organism: Saccharomyces cerevisiae S288C
6 reactions and 9 genes.

reaction | equation | compartment | EC | gene rule | PMID
ADP ribose 2 3 cyclic phosphodiesterase | 2',3'-Cyclic AMP + H2O + H+ => Adenosine 2 phosphate | cytosol | - | CPD1 [YGR247W] | -
Trans aconitate 3 methyltransferase | Trans-Aconitate + S-Adenosyl-L-methionine => E 3 carboxyl 2 pentenedioate 5 methyl ester + S-Adenosyl-L-homocysteine | cytosol | - | TMT1 [YER175C] | -
Hydrogen peroxide reductase  thioredoxin   mitochondrial | Hydrogen peroxide + Reduced thioredoxin <=> 2 H2O + Oxidized thioredoxin | mitochondria | 1.11.1.15, 1.11.1.16 | PRX1 [YBL064C] and TRX3 [YCR083W] | -
Thioredoxin  nuclear  irreversible | Hydrogen peroxide + Reduced thioredoxin => 2 H2O + Oxidized thioredoxin | nucleus | 1.11.1.15, 1.11.1.16 | (DOT5 [YIL010W] and TRX1 [YLR043C]) or (DOT5 [YIL010W] and TRX2 [YGR209C]) | -
Hydrogen peroxide reductase  thioredoxin   peroxisomal | Hydrogen peroxide + Reduced thioredoxin <=> 2 H2O + Oxidized thioredoxin | peroxisome/glyoxysome | 1.11.1.15, 1.11.1.16 | (AHP1 [YLR109W] and TRX1 [YLR043C]) or (AHP1 [YLR109W] and TRX2 [YGR209C]) | -
acetyl-CoA C-acetyltransferase | 2 Acetyl-CoA <=> Acetoacetyl-CoA + CoA | cytosol | - | phaA | -

Genes: CPD1, TMT1, PRX1, TRX3, DOT5, TRX1, TRX2, AHP1, phaA